Histidine metabolism in an organism or community that the file does not name
Subsystem of SRR9274778.asm1 (Gibbons-Lab/2021_microbiome_course_data), a genome-scale metabolic model of an organism or community that the file does not name. It holds 18 reactions and 17 genes.
The model file names no subsystems; reactions are grouped by the subsystem or pathway that their identifiers have in BiGG, VMH, KEGG or MetaCyc, so a group may be only a fragment of its pathway.

- N-Formyl-L-glutamate + H2O => Formate + L-Glutamate + H+ in the cytosol. N Formyl L glutamate amidohydrolase, no gene assigned.
- L-Glutamate + 3-(Imidazol-4-yl)-2-oxopropyl phosphate => 2-Oxoglutarate + L-Histidinol phosphate in the cytosol. Histidinol-phosphate transaminase (EC 2.6.1.9), encoded by k141_189_12 or k141_221_72 or k141_90_23 or (k141_147_8 and k141_189_12) or (k141_147_8 and k141_221_72).
- H2O + L-Histidinol phosphate => L-Histidinol + Phosphate in the cytosol. Histidinol-phosphatase (EC 3.1.3.15), encoded by k141_27_94 or k141_90_24.
- H2O + L-Histidinol + 2 Nicotinamide adenine dinucleotide => 3 H+ + L-Histidine + 2 Nicotinamide adenine dinucleotide - reduced in the cytosol. Histidinol dehydrogenase, cytosol (EC 1.1.1.23), encoded by k141_90_22.
- L-Histidine => Ammonium + Urocanate in the cytosol. Histidase r (EC 4.3.1.3), encoded by k141_79_74.
- H2O + Urocanate => 4-Imidazolone-5-propanoate in the cytosol. Urocanase (EC 4.2.1.49), encoded by k141_79_68.
- 4-Imidazolone-5-propanoate + H2O => N-Formimidoyl-L-glutamate in the cytosol. Imidazolonepropionase (EC 3.5.2.7), encoded by k141_79_72.
- N-Formimidoyl-L-glutamate + 5,6,7,8-Tetrahydrofolate => 5-Formiminotetrahydrofolate + L-Glutamate in the cytosol. Formimidoyltransferase cyclodeaminase (EC 2.1.2.5, 4.3.1.4), encoded by k141_79_70.
- H2O + L-Histidinol + 2 Nicotinamide adenine dinucleotide => 3 H+ + L-Histidine + 2 Nicotinamide adenine dinucleotide - reduced in the cytosol. Histidinol dehydrogenase (EC 1.1.1.23), encoded by k141_90_22.
- L-Histidinol + Nicotinamide adenine dinucleotide <=> H+ + L-histidinal + Nicotinamide adenine dinucleotide - reduced in the cytosol. Histidinol dehydrogenase step (Histidinal forming), encoded by k141_90_22.
- H2O + L-histidinal + Nicotinamide adenine dinucleotide => 2 H+ + L-Histidine + Nicotinamide adenine dinucleotide - reduced in the cytosol. Histidinol dehydrogenase (histidine forming), encoded by k141_90_22.
- ATP + Alpha-D-Ribose 5-phosphate <=> AMP + H+ + 5-Phospho-alpha-D-ribose 1-diphosphate in the cytosol. Phosphoribosylpyrophosphate synthetase (EC 2.7.6.1), encoded by k141_146_17.
- ATP + 5-Phospho-alpha-D-ribose 1-diphosphate => Diphosphate + 1-(5-Phosphoribosyl)-ATP in the cytosol. ATP phosphoribosyltransferase (EC 2.4.2.17), encoded by k141_90_21.
- H2O + 1-(5-Phosphoribosyl)-ATP => H+ + Diphosphate + 1-(5-Phosphoribosyl)-AMP in the cytosol. Phosphoribosyl-ATP pyrophosphatase (EC 3.6.1.31), encoded by k141_144_113 or k141_147_11 or k141_90_22.
- H2O + 1-(5-Phosphoribosyl)-AMP => 1-(5-Phosphoribosyl)-5-[(5-phosphoribosylamino)methylideneamino]imidazole-4-carboxamide in the cytosol. Phosphoribosyl-AMP cyclohydrolase (EC 3.5.4.19), encoded by k141_147_11 or k141_90_22.
- 1-(5-Phosphoribosyl)-5-[(5-phosphoribosylamino)methylideneamino]imidazole-4-carboxamide <=> 5-[(5-phospho-1-deoxyribulos-1-ylamino)methylideneamino]-1-(5-phosphoribosyl)imidazole-4-carboxamide in the cytosol. 1-(5-phosphoribosyl)-5-[(5-phosphoribosylamino)methylideneamino)imidazole-4-carboxamide isomerase (EC 5.3.1.16), encoded by k141_147_9.
- L-Glutamine + 5-[(5-phospho-1-deoxyribulos-1-ylamino)methylideneamino]-1-(5-phosphoribosyl)imidazole-4-carboxamide => 5-Amino-1-(5-Phospho-D-ribosyl)imidazole-4-carboxamide + D-erythro-1-(Imidazol-4-yl)glycerol 3-phosphate + L-Glutamate + H+ in the cytosol. Imidazole-glycerol-3-phosphate synthase (EC 2.4.2.-, 4.1.3.-), encoded by k141_147_10 or k141_147_8 or (k141_147_10 and k141_147_8).
- D-erythro-1-(Imidazol-4-yl)glycerol 3-phosphate => H2O + 3-(Imidazol-4-yl)-2-oxopropyl phosphate in the cytosol. Imidazoleglycerol-phosphate dehydratase (EC 4.2.1.19), encoded by k141_90_24.

Genes: k141_90_21, k141_79_70, k141_90_22, k141_79_74, k141_27_94, k141_90_24, k141_189_12, k141_221_72, k141_90_23, k141_147_8, k141_147_10, k141_79_72, k141_147_11, k141_144_113, k141_147_9, k141_146_17, k141_79_68